Porphyrin and chlorophyll metabolism in Bibersteinia trehalosi USDA-ARS-USMARC-192
Subsystem of KBase model GCF_000347595.1, a genome-scale metabolic model of Bibersteinia trehalosi USDA-ARS-USMARC-192. It holds 21 reactions and 10 genes.
The model file names no subsystems; reactions are grouped by the subsystem or pathway that their identifiers have in BiGG, VMH, KEGG or MetaCyc, so a group may be only a fragment of its pathway.

1. Uroporphyrinogen I carboxy-lyase, EC 4.1.1.37
   4 H+ + UroporphyrinogenI <-> 4 CO2 + CoproporphyrinogenI  (cytosol)
   Genes: WQG_RS08155

2. 5-aminolevulinate hydro-lyase (adding 5-aminolevulinate and cyclizing; porphobilinogen-forming), EC 4.2.1.24
   2 5-Aminolevulinate -> 2 H2O + H+ + Porphobilinogen  (cytosol)
   Genes: WQG_RS10270

3. porphobilinogen:(4-[2-carboxyethyl]-3-[carboxymethyl]pyrrol-2-yl)methyltransferase (hydrolysing), EC 2.5.1.61, 4.3.1.8
   H2O + 4 Porphobilinogen -> 4 NH3 + Hydroxymethylbilane  (cytosol)
   Genes: WQG_RS04240

4. Hydroxymethylbilane hydro-lyase(cyclizing), EC 4.2.1.75
   Hydroxymethylbilane <-> H2O + UroporphyrinogenIII  (cytosol)
   Genes: WQG_RS04245

5. Uroporphyrinogen-III carboxy-lyase, EC 4.1.1.37
   4 H+ + UroporphyrinogenIII <-> 4 CO2 + CoproporphyrinogenIII  (cytosol)
   Genes: WQG_RS08155

6. coproporphyrinogen-III:S-adenosyl-L-methionine oxidoreductase(decarboxylating), EC 1.3.98.3, 1.3.99.22
   2 S-Adenosyl-L-methionine + CoproporphyrinogenIII <-> 2 CO2 + 2 L-Methionine + ProtoporphyrinogenIX + 2 5'-Deoxyadenosine  (cytosol)
   Genes: WQG_RS07140

7. Coproporphyrinogen:oxygen oxidoreductase(decarboxylating), EC 1.3.3.3
   O2 + 2 H+ + CoproporphyrinogenIII -> 2 H2O + 2 CO2 + ProtoporphyrinogenIX  (cytosol)

8. S-Adenosyl-L-methionine:uroporphyrin-III C-methyltransferase, EC 2.1.1.107
   2 S-Adenosyl-L-methionine + UroporphyrinogenIII -> 2 S-Adenosyl-homocysteine + H+ + Precorrin 2  (cytosol)

9. S-Adenosyl-L-methionine:uroporphyrin-III C-methyltransferase, EC 1.3.1.76
   NAD + Precorrin 2 -> NADH + 2 H+ + Sirohydrochlorin  (cytosol)

10. S-Adenosyl-L-methionine:uroporphyrin-III C-methyltransferase, EC 4.99.1.4
   Sirohydrochlorin + Fe2+ -> 2 H+ + Siroheme  (cytosol)

11. (S)-4-Amino-5-oxopentanoate 4,5-aminomutase, EC 5.4.3.8
   5-Aminolevulinate <-> L-Glutamate1-semialdehyde  (cytosol)
   Genes: WQG_RS10580

12. L-glutamate-semialdehyde: NADP+ oxidoreductase(L-glutamyl-tRNA(Glu)-forming), EC 1.2.1.70
   NADPH + H+ + L-Glutamyl-tRNA-Glu <-> NADP + L-Glutamate1-semialdehyde + tRNA-Glu  (cytosol)
   Genes: WQG_RS07025

13. L-Glutamate:tRNA(Glu) ligase (AMP-forming), EC 6.1.1.17, 6.1.1.24
   ATP + L-Glutamate + tRNA-Glu -> PPi + AMP + H+ + L-Glutamyl-tRNA-Glu  (cytosol)
   Genes: WQG_RS08810

14. Fe(II):oxygen oxidoreductase, EC 1.16.3.1
   O2 + 4 H+ + 4 Fe2+ <-> 2 H2O + 4 fe3  (cytosol)
   Genes: WQG_RS08410

15. protoheme ferro-lyase (protoporphyrin-forming), EC 4.99.1.1
   Protoporphyrin + Fe2+ <-> Heme + 2 H+  (cytosol)
   Genes: WQG_RS09565

16. ATP:cobinamide Cobeta-adenosyltransferase, EC 2.5.1.17
   ATP + H+ + Cobinamide -> Triphosphate + Adenosyl cobinamide  (cytosol)

17. Adenosyl cobinamide kinase, EC 2.7.1.156
   ATP + Adenosyl cobinamide -> ADP + H+ + Adenosyl cobinamide phosphate  (cytosol)

18. Adenosyl cobinamide phosphate guanyltransferase, EC 2.7.7.62
   GTP + Adenosyl cobinamide phosphate -> PPi + H+ + Adenosylcobinamide-GDP  (cytosol)

19. Adenosylcobalamin 5'-phosphate synthase, EC 2.7.8.26
   alpha-Ribazole + Adenosylcobinamide-GDP -> H+ + GMP + Calomide  (cytosol)

20. Nicotinate-nucleotide:dimethylbenzimidazole phospho-D-ribosyltransferase, EC 2.4.2.21
   Nicotinate ribonucleotide + Dimethylbenzimidazole -> H+ + Niacin + alpha-Ribazole 5'-phosphate  (cytosol)

21. alpha-ribazole 5-phosphate phosphatase, EC 3.1.3.73
   H2O + alpha-Ribazole 5'-phosphate -> Phosphate + alpha-Ribazole  (cytosol)

Genes: WQG_RS08155, WQG_RS04240, WQG_RS04245, WQG_RS08810, WQG_RS10270, WQG_RS10580, WQG_RS07140, WQG_RS08410, WQG_RS07025, WQG_RS09565